Carbon metabolism - Actinomyces sp. 432
KEGG pathway actz01200
Organism: Actinomyces sp. 432 (Prokaryotes > Bacteria > Actinomycetota > Actinomyces)
Genes are placed on KEGG's reference pathway by orthology. The organism may not use every step.
Only part of this genome's gene assignments is listed here.
Class: Pathway map

Carbon metabolism is the most basic aspect of life. This map presents an overall view of central carbon metabolism, where the number of carbons is shown for each compound denoted by a circle, excluding a cofactor (CoA, CoM, THF, or THMPT) that is replaced by an asterisk. The map contains carbon utilization pathways of glycolysis (map00010), pentose phosphate pathway (map00030), and citrate cycle (map00020), and six known carbon fixation pathways (map00710 and map00720) as well as some pathways of methane metabolism (map00680). The six carbon fixation pathways are: (1) reductive pentose phosphate cycle (Calvin cycle) in plants and cyanobacteria that perform oxygenic photosynthesis, (2) reductive citrate cycle in photosynthetic green sulfur bacteria and some chemolithoautotrophs, (3) 3-hydroxypropionate bi-cycle in photosynthetic green nonsulfur bacteria, two variants of 4-hydroxybutyrate pathways in Crenarchaeota called (4) hydroxypropionate-hydroxybutyrate cycle and (5) dicarboxylate-hydroxybutyrate cycle, and (6) reductive acetyl-CoA pathway in methanogenic bacteria.

Glycolysis (Embden-Meyerhof pathway), glucose => pyruvate (module M00001, complete in this genome):
1) alpha-D-Glucose => alpha-D-Glucose 6-phosphate. ATP + alpha-D-Glucose <=> ADP + alpha-D-Glucose 6-phosphate (R01786, EC 2.7.1.2). Catalysed by glucokinase: CWT12_00320, CWT12_08720.
2) alpha-D-Glucose 6-phosphate <=> D-Fructose 6-phosphate. Reaction R13199.
3) D-Fructose 6-phosphate => D-Fructose 1,6-bisphosphate. ATP + D-Fructose 6-phosphate <=> ADP + D-Fructose 1,6-bisphosphate (R00756, EC 2.7.1.11). Catalysed by 6-phosphofructokinase 1: CWT12_04350; ATP-dependent phosphofructokinase / diphosphate-dependent phosphofructokinase: CWT12_05585.
4) D-Fructose 1,6-bisphosphate <=> Glycerone phosphate + D-Glyceraldehyde 3-phosphate (R01068, EC 4.1.2.13). Catalysed by fructose-bisphosphate aldolase, class I: CWT12_00545; fructose-bisphosphate aldolase, class II: CWT12_02185, CWT12_11805.
5) Glycerone phosphate <=> D-Glyceraldehyde 3-phosphate. Reaction R01015.
6) D-Glyceraldehyde 3-phosphate <=> 3-Phospho-D-glyceroyl phosphate. D-Glyceraldehyde 3-phosphate + Orthophosphate + NAD+ <=> 3-Phospho-D-glyceroyl phosphate + NADH + H+ (R01061, EC 1.2.1.12). Catalysed by glyceraldehyde 3-phosphate dehydrogenase (phosphorylating): gap (CWT12_05350), gap (CWT12_06700).
7) 3-Phospho-D-glyceroyl phosphate <=> 3-Phospho-D-glycerate. ATP + 3-Phospho-D-glycerate <=> ADP + 3-Phospho-D-glyceroyl phosphate (R01512, EC 2.7.2.3). Catalysed by phosphoglycerate kinase: pgk (CWT12_05355).
8) 3-Phospho-D-glycerate <=> 2-Phospho-D-glycerate. 2-Phospho-D-glycerate <=> 3-Phospho-D-glycerate (R01518, EC 5.4.2.11). Catalysed by 2,3-bisphosphoglycerate-dependent phosphoglycerate mutase: gpmA (CWT12_01865).
9) 2-Phospho-D-glycerate <=> Phosphoenolpyruvate. 2-Phospho-D-glycerate <=> Phosphoenolpyruvate + H2O (R00658, EC 4.2.1.11). Catalysed by enolase 1/2/3: CWT12_02585.
10) Phosphoenolpyruvate => Pyruvate. ATP + Pyruvate <=> ADP + Phosphoenolpyruvate (R00200, EC 2.7.1.40). Catalysed by pyruvate kinase: pyk (CWT12_05175).

Pentose phosphate pathway, oxidative phase, glucose-6P => ribulose-5P (module M00006, complete in this genome):
1) beta-D-Glucose 6-phosphate => D-Glucono-1,5-lactone 6-phosphate. beta-D-Glucose 6-phosphate + NADP+ <=> D-Glucono-1,5-lactone 6-phosphate + NADPH + H+ (R02736, EC 1.1.1.363, 1.1.1.49). Catalysed by glucose-6-phosphate 1-dehydrogenase: CWT12_05515. Alternatively: beta-D-Glucose 6-phosphate + NAD+ <=> D-Glucono-1,5-lactone 6-phosphate + NADH + H+ (R10907, EC 1.1.1.363). Catalysed by glucose-6-phosphate 1-dehydrogenase: CWT12_05515.
2) D-Glucono-1,5-lactone 6-phosphate => 6-Phospho-D-gluconate. D-Glucono-1,5-lactone 6-phosphate + H2O <=> 6-Phospho-D-gluconate (R02035, EC 3.1.1.31). Catalysed by 6-phosphogluconolactonase: pgl (CWT12_05505).
3) 6-Phospho-D-gluconate => D-Ribulose 5-phosphate. 6-Phospho-D-gluconate + NADP+ <=> D-Ribulose 5-phosphate + CO2 + NADPH + H+ (R01528, EC 1.1.1.44). Catalysed by 6-phosphogluconate dehydrogenase: CWT12_05520. Alternatively: 6-Phospho-D-gluconate + NAD+ <=> D-Ribulose 5-phosphate + CO2 + NADH + H+ (R10221, EC 1.1.1.343). Catalysed by 6-phosphogluconate dehydrogenase: CWT12_05520.

Serine biosynthesis, glycerate-3P => serine (module M00020, complete in this genome):
1) 3-Phospho-D-glycerate => 3-Phosphonooxypyruvate. 3-Phospho-D-glycerate + NAD+ <=> 3-Phosphonooxypyruvate + NADH + H+ (R01513, EC 1.1.1.95). Catalysed by D-3-phosphoglycerate dehydrogenase / 2-oxoglutarate reductase: CWT12_13090.
2) 3-Phosphonooxypyruvate => O-Phospho-L-serine. O-Phospho-L-serine + 2-Oxoglutarate <=> 3-Phosphonooxypyruvate + L-Glutamate (R04173, EC 2.6.1.52). Catalysed by phosphoserine aminotransferase: CWT12_13095.
3) O-Phospho-L-serine => L-Serine. O-Phospho-L-serine + H2O <=> L-Serine + Orthophosphate (R00582, EC 3.1.3.3). Catalysed by phosphoserine phosphatase: serB (CWT12_06975).

Citrate cycle, first carbon oxidation, oxaloacetate => 2-oxoglutarate (module M00010, complete in this genome):
1) Oxaloacetate + Acetyl-CoA <=> Citrate. Citrate + CoA <=> Acetyl-CoA + H2O + Oxaloacetate (R00351, EC 2.3.3.1). Catalysed by citrate synthase: CWT12_02985.
2) Citrate => Isocitrate. Citrate <=> cis-Aconitate + H2O (R01325, EC 4.2.1.3). Catalysed by aconitate hydratase: acnA (CWT12_04920). Then: Isocitrate <=> cis-Aconitate + H2O (R01900, EC 4.2.1.3). Catalysed by aconitate hydratase: acnA. Alternatively: Citrate <=> Isocitrate (R01324, EC 4.2.1.3). Catalysed by aconitate hydratase: acnA.
3) Isocitrate => 2-Oxoglutarate. Isocitrate + NADP+ <=> Oxalosuccinate + NADPH + H+ (R01899, EC 1.1.1.42). Catalysed by isocitrate dehydrogenase: CWT12_04130. Then: Oxalosuccinate <=> 2-Oxoglutarate + CO2 (R00268, EC 1.1.1.42). Catalysed by isocitrate dehydrogenase: CWT12_04130. Alternatively: Isocitrate + NADP+ <=> 2-Oxoglutarate + CO2 + NADPH + H+ (R00267, EC 1.1.1.42). Catalysed by isocitrate dehydrogenase: CWT12_04130.

Phosphate acetyltransferase-acetate kinase pathway, acetyl-CoA => acetate (module M00579, complete in this genome):
1) Acetyl-CoA <=> Acetyl phosphate. Acetyl-CoA + Orthophosphate <=> CoA + Acetyl phosphate (R00230, EC 2.3.1.8). Catalysed by phosphate acetyltransferase: CWT12_10080.
2) Acetyl phosphate <=> Acetate. ATP + Acetate <=> ADP + Acetyl phosphate (R00315, EC 2.7.2.1). Catalysed by acetate kinase: CWT12_10085.

Citrate cycle (TCA cycle, Krebs cycle) (module M00009, partly present):
1) Acetyl-CoA + Oxaloacetate <=> Citrate. Reaction R00351 (CWT12_02985), as in step 1 of module M00010.
2) Citrate => Isocitrate. Reaction R01325 (acnA), as in step 2 of module M00010. Then: Reaction R01900 (acnA), as in step 2 of module M00010. Alternatively: Reaction R01324 (acnA), as in step 2 of module M00010.
3) Isocitrate => 2-Oxoglutarate. Reaction R01899 (CWT12_04130), as in step 3 of module M00010. Then: Reaction R00268 (CWT12_04130), as in step 3 of module M00010. Alternatively: Reaction R00267 (CWT12_04130), as in step 3 of module M00010.
4) 2-Oxoglutarate + Enzyme N6-(lipoyl)lysine => [Dihydrolipoyllysine-residue succinyltransferase] S-succinyldihydrolipoyllysine. Reaction R00621 then R03316 or R01700.
5) [Dihydrolipoyllysine-residue succinyltransferase] S-succinyldihydrolipoyllysine => Succinyl-CoA + Enzyme N6-(dihydrolipoyl)lysine. Reaction R02570.
6) Enzyme N6-(dihydrolipoyl)lysine => Enzyme N6-(lipoyl)lysine. Enzyme N6-(dihydrolipoyl)lysine + NAD+ <=> Enzyme N6-(lipoyl)lysine + NADH + H+ (R07618, EC 1.8.1.4). Catalysed by dihydrolipoyl dehydrogenase: lpdA (CWT12_06155).
7) Succinyl-CoA <=> Succinate. Reaction R00405 or R00432 or R00727 or R10343.
8) Succinate <=> Fumarate. Quinone + Succinate <=> Hydroquinone + Fumarate (R02164, EC 1.3.5.1). Catalysed by succinate dehydrogenase flavoprotein subunit: sdhA (CWT12_03005); succinate dehydrogenase iron-sulfur subunit: CWT12_03000, CWT12_10165; succinate dehydrogenase cytochrome b subunit: CWT12_03010, CWT12_10175.
9) Fumarate <=> (S)-Malate. (S)-Malate <=> Fumarate + H2O (R01082, EC 4.2.1.2). Catalysed by fumarate hydratase, class II: fumC (CWT12_04560).
10) (S)-Malate <=> Oxaloacetate. (S)-Malate + NAD+ <=> Oxaloacetate + NADH + H+ (R00342, EC 1.1.1.37). Catalysed by malate dehydrogenase: CWT12_04375.

Further reactions:
- Propanoyl-CoA => (S)-Methylmalonyl-CoA. ATP + Propanoyl-CoA + HCO3- <=> ADP + Orthophosphate + (S)-Methylmalonyl-CoA (R01859, EC 6.4.1.3). Catalysed by propionyl-CoA carboxylase beta subunit: CWT12_05695.
- Acetyl-CoA <=> Pyruvate. 2 Reduced ferredoxin + Acetyl-CoA + CO2 + 2 H+ <=> 2 Oxidized ferredoxin + Pyruvate + CoA (R01196, EC 1.2.7.1). Catalysed by pyruvate ferredoxin oxidoreductase alpha subunit: porA (CWT12_04930); pyruvate ferredoxin oxidoreductase beta subunit: CWT12_04935; pyruvate ferredoxin oxidoreductase gamma subunit: CWT12_04925.
- D-Erythrose 4-phosphate + Glycerone phosphate => Sedoheptulose 1,7-bisphosphate. Sedoheptulose 1,7-bisphosphate <=> Glycerone phosphate + D-Erythrose 4-phosphate (R01829, EC 4.1.2.13). Catalysed by fructose-bisphosphate aldolase, class I: CWT12_00545; fructose-bisphosphate aldolase, class II: CWT12_02185, CWT12_11805.
- D-Xylulose 5-phosphate <=> D-Ribulose 5-phosphate. D-Ribulose 5-phosphate <=> D-Xylulose 5-phosphate (R01529, EC 5.1.3.1). Catalysed by ribulose-phosphate 3-epimerase: rpe (CWT12_05705).
- Pyruvate => Phosphoenolpyruvate. ATP + Pyruvate + Orthophosphate <=> AMP + Phosphoenolpyruvate + Diphosphate (R00206, EC 2.7.9.1). Catalysed by pyruvate, orthophosphate dikinase: CWT12_11415.
- Glycine => L-Serine. 5,10-Methylenetetrahydrofolate + Glycine + H2O <=> Tetrahydrofolate + L-Serine (R00945, EC 2.1.2.1). Catalysed by glycine hydroxymethyltransferase: CWT12_03225.
- Glycine => Ammonia. Glycine + Tetrahydrofolate + NAD+ <=> 5,10-Methylenetetrahydrofolate + Ammonia + CO2 + NADH + H+ (R01221, EC 1.4.1.27). Catalysed by dihydrolipoyl dehydrogenase: lpdA.
- (S)-Malate <=> Pyruvate. (S)-Malate + NAD+ <=> Pyruvate + CO2 + NADH + H+ (R00214, EC 1.1.1.38). Catalysed by malate dehydrogenase (oxaloacetate-decarboxylating): CWT12_04685.
- 3-Oxopropanoate => Acetyl-CoA. 3-Oxopropanoate + CoA + NAD+ <=> Acetyl-CoA + CO2 + NADH + H+ (R00705, EC 1.2.1.18, 1.2.1.27). Catalysed by malonate-semialdehyde dehydrogenase (acetylating) / methylmalonate-semialdehyde dehydrogenase: mmsA (CWT12_10025).
- 3-Oxopropanoate => Acetyl-CoA. 3-Oxopropanoate + CoA + NADP+ <=> Acetyl-CoA + CO2 + NADPH + H+ (R00706, EC 1.2.1.18). Catalysed by malonate-semialdehyde dehydrogenase (acetylating) / methylmalonate-semialdehyde dehydrogenase: mmsA.
- Dihydrolipoylprotein => Lipoylprotein. Dihydrolipoylprotein + NAD+ <=> Lipoylprotein + NADH + H+ (R03815, EC 1.8.1.4). Catalysed by dihydrolipoyl dehydrogenase: lpdA.
- O-Acetyl-L-serine + Hydrogen sulfide => L-Cysteine. O-Acetyl-L-serine + Hydrogen sulfide <=> L-Cysteine + Acetate (R00897, EC 2.5.1.47). Catalysed by cysteine synthase: cysK (CWT12_03600).
- (Z)-But-2-ene-1,2,3-tricarboxylate <=> (2S,3R)-3-Hydroxybutane-1,2,3-tricarboxylate. (2S,3R)-3-Hydroxybutane-1,2,3-tricarboxylate <=> (Z)-But-2-ene-1,2,3-tricarboxylate + H2O (R04425, EC 4.2.1.99). Catalysed by aconitate hydratase A / 2-methylisocitrate dehydratase: acnA.
- Pyruvate => Acetyl-CoA. Pyruvate + CoA + NAD+ <=> Acetyl-CoA + CO2 + NADH + H+ (R00209, EC 1.2.1.104). Catalysed by dihydrolipoyl dehydrogenase: lpdA; pyruvate dehydrogenase E2 component (dihydrolipoyllysine-residue acetyltransferase): sucB (CWT12_06160).
- 2-Oxoglutarate => Succinyl-CoA. 2-Oxoglutarate + CoA + NAD+ <=> Succinyl-CoA + CO2 + NADH + H+ (R08549, EC 1.2.1.105). Catalysed by dihydrolipoyl dehydrogenase: lpdA.
- L-Serine => Ammonia + Pyruvate. L-Serine <=> Pyruvate + Ammonia (R00220, EC 4.3.1.19). Catalysed by threonine dehydratase: ilvA (CWT12_02660).

Modules complete in this genome:
- Serine biosynthesis, glycerate-3P => serine (M00020)
- Cysteine biosynthesis, serine => cysteine (M00021)
- Citrate cycle, first carbon oxidation, oxaloacetate => 2-oxoglutarate (M00010)
- Glycolysis, core module involving three-carbon compounds (M00002)
- Pentose phosphate pathway, oxidative phase, glucose-6P => ribulose-5P (M00006)
- Glycolysis (Embden-Meyerhof pathway), glucose => pyruvate (M00001)
- Pentose phosphate pathway, non-oxidative phase, fructose-6P => ribose-5P (M00007)
- Phosphate acetyltransferase-acetate kinase pathway, acetyl-CoA => acetate (M00579)
